Pathway: Arginine and proline metabolism - Acinetobacter sp. ASP199
KEGG pathway acaq00330
Organism: Acinetobacter sp. ASP199 (Prokaryotes > Bacteria > other Gammaproteobacteria > Acinetobacter)
Derived from the reference map by orthology, which does not show that the pathway is active here.
Only part of this genome's gene assignments is listed here.
Class: Metabolism > Amino acid metabolism

[Proline degradation, proline => glutamate (module M00970, complete in this genome)]
1. L-Proline => (S)-1-Pyrroline-5-carboxylate. L-Proline + Quinone <=> (S)-1-Pyrroline-5-carboxylate + Hydroquinone (R01253, EC 1.5.5.2). Catalysed by RHH-type transcriptional regulator, proline utilization regulon repressor / proline dehydrogenase / delta 1-pyrroline-5-carboxylate dehydrogenase: putA (IHE35_06110).
2. (S)-1-Pyrroline-5-carboxylate <=> L-Glutamate 5-semialdehyde. L-Glutamate 5-semialdehyde <=> (S)-1-Pyrroline-5-carboxylate + H2O (R03314). Non-enzymatic.
3. L-Glutamate 5-semialdehyde => L-Glutamate. L-Glutamate 5-semialdehyde + NADP+ + H2O <=> L-Glutamate + NADPH + H+ (R13148, EC 1.2.1.88). Catalysed by RHH-type transcriptional regulator, proline utilization regulon repressor / proline dehydrogenase / delta 1-pyrroline-5-carboxylate dehydrogenase: putA.

[Further reactions]
  L-Glutamate 5-semialdehyde => L-Glutamate. L-Glutamate 5-semialdehyde + NAD+ + H2O <=> L-Glutamate + NADH + H+ (R00245, EC 1.2.1.88). Catalysed by RHH-type transcriptional regulator, proline utilization regulon repressor / proline dehydrogenase / delta 1-pyrroline-5-carboxylate dehydrogenase: putA.
  (S)-1-Pyrroline-5-carboxylate => L-Glutamate. (S)-1-Pyrroline-5-carboxylate + NAD+ + 2 H2O <=> L-Glutamate + NADH + H+ (R00707, EC 1.2.1.88). Catalysed by RHH-type transcriptional regulator, proline utilization regulon repressor / proline dehydrogenase / delta 1-pyrroline-5-carboxylate dehydrogenase: putA.
  L-4-Hydroxyglutamate semialdehyde => L-erythro-4-Hydroxyglutamate. L-erythro-4-Hydroxyglutamate + NADH + H+ <=> L-4-Hydroxyglutamate semialdehyde + NAD+ + H2O (R05051, EC 1.2.1.88). Catalysed by RHH-type transcriptional regulator, proline utilization regulon repressor / proline dehydrogenase / delta 1-pyrroline-5-carboxylate dehydrogenase: putA.
  L-erythro-4-Hydroxyglutamate => (4R)-4-Hydroxy-2-oxoglutarate. L-erythro-4-Hydroxyglutamate + 2-Oxoglutarate <=> (4R)-4-Hydroxy-2-oxoglutarate + L-Glutamate (R05052, EC 2.6.1.1). Catalysed by aspartate aminotransferase: IHE35_09670.
  L-1-Pyrroline-3-hydroxy-5-carboxylate => L-erythro-4-Hydroxyglutamate. L-1-Pyrroline-3-hydroxy-5-carboxylate + NAD+ + 2 H2O <=> L-erythro-4-Hydroxyglutamate + NADH + H+ (R04444, EC 1.2.1.88). Catalysed by RHH-type transcriptional regulator, proline utilization regulon repressor / proline dehydrogenase / delta 1-pyrroline-5-carboxylate dehydrogenase: putA.
  L-1-Pyrroline-3-hydroxy-5-carboxylate => L-erythro-4-Hydroxyglutamate. L-1-Pyrroline-3-hydroxy-5-carboxylate + NADP+ + 2 H2O <=> L-erythro-4-Hydroxyglutamate + NADPH + H+ (R04445, EC 1.2.1.88). Catalysed by RHH-type transcriptional regulator, proline utilization regulon repressor / proline dehydrogenase / delta 1-pyrroline-5-carboxylate dehydrogenase: putA.

[Modules complete in this genome]
  Proline degradation, proline => glutamate (M00970)
